AGORA2 Clostridium sp BNL1100: Cholesterol metabolism
Organism: Clostridium sp BNL1100
4 reactions and 5 genes.

- Dimethylallyl diphosphate + Isopentenyl diphosphate => Geranyl diphosphate + Diphosphate in the cytosol. Dimethylallyltranstransferase (EC 2.5.1.1), encoded by unknown genes and CLO1100_RS10820. Rhea 22411; KEGG R01658; MetaNetX MNXR97512.
- Geranyl diphosphate + Isopentenyl diphosphate => Farnesyl diphosphate + Diphosphate in the cytosol. Geranyltranstransferase (EC 2.5.1.10), encoded by unknown genes and CLO1100_RS10820 and unknown gene. Rhea 19364; KEGG R02003; MetaNetX MNXR99634.
- Farnesyl diphosphate + Isopentenyl diphosphate => 2-trans,6-trans,10-trans-geranylgeranyl diphosphate(3-) + Diphosphate in the cytosol. Farnesyltranstransferase (EC 2.5.1.29), encoded by CLO1100_RS09000 or (CLO1100_RS14315 or CLO1100_RS08995). MetaNetX MNXR55435.
- Farnesyl diphosphate + Isopentenyl diphosphate => Diphosphate + trans,trans,cis-Geranylgeranyl diphosphate in the cytosol. Farnesyltranstransferase (Trans, Trans, Cis-Geranylgeranyl Diphosphate-Generating) (EC 2.5.1.-), encoded by CLO1100_RS06970. MetaNetX MNXR99666.

Genes: CLO1100_RS10820, CLO1100_RS09000, CLO1100_RS14315, CLO1100_RS08995, CLO1100_RS06970